CoA synthesis in Bifidobacterium longum infantis 157F NC
Subsystem of AGORA2 Bifidobacterium longum infantis 157F NC, a genome-scale metabolic model of Bifidobacterium longum infantis 157F NC, version 2.01. It holds 8 reactions and 5 genes.

1. acyl-carrier protein synthase, EC 2.7.8.7
   apoprotein + CoA => acyl carrier protein + H+ + adenosine 3,5-bismonophosphate(4-)  (cytosol)

2. 2 dehydropantoate 2 reductase, EC 1.1.1.169
   2-Dehydropantoate + H+ + NADPH <=> NADP+ + (R)-Pantoate  (cytosol)
   Genes: 565040.3.peg.104 and 565040.3.peg.106

3. Pantothenate Kinase, EC 2.7.1.33
   ATP + (R)-Pantothenate => D-4-Phosphopantothenate + ADP + H+  (cytosol)
   Genes: 565040.3.479_9.peg

4. Phosphopantothenate-Cysteine Ligase, EC 6.3.2.-, 6.3.2.5
   D-4-Phosphopantothenate + ATP + L-cysteine => N-((R)-4-Phosphopantothenoyl)-L-cysteine + AMP + H+ + Diphosphate  (cytosol)

5. Phosphopantothenoylcysteine Decarboxylase, EC 4.1.1.36
   N-((R)-4-Phosphopantothenoyl)-L-cysteine + H+ => CO2 + Pantetheine 4-phosphate  (cytosol)

6. Phosphopantetheine Adenylyltransferase (Ec 2.7.7.3)
   ATP + H+ + Pantetheine 4-phosphate => Dephospho-CoA + Diphosphate  (cytosol)
   Genes: 565040.3.324_15.peg

7. Dephospho Coenzyme A Kinase, EC 2.7.1.24
   ATP + Dephospho-CoA => ADP + CoA + H+  (cytosol)
   Genes: 565040.3.664_12.peg

8. ATP:Pantothenate 4-Phosphotransferase, EC 2.7.1.33
   ATP + pantetheine <=> ADP + H+ + Pantetheine 4-phosphate  (cytosol)
   Genes: 565040.3.479_9.peg

Genes: 565040.3.664_12.peg, 565040.3.peg.104, 565040.3.peg.106, 565040.3.479_9.peg, 565040.3.324_15.peg